One subsystem of 1382922.3 (emmamglass/PATHGENN), a genome-scale metabolic model of Helicobacter pylori oki128: 8 reactions and 6 genes.
The model file names no subsystems; reactions are grouped by the subsystem or pathway that their identifiers have in BiGG, VMH, KEGG or MetaCyc, so a group may be only a fragment of its pathway.
Gene identifiers with a prefix, such as hpyd:HPOKI128_03835, appear to be sequence matches in KEGG and can belong to other species.

1. GTP 7,8-8,9-dihydrolase (diphosphate-forming), EC 3.5.4.25
   3 H2O + GTP → Formate + 2,5-Diamino-6-(5'-phosphoribosylamino)-4-pyrimidineone + PPi + 3 H+  (cytosol)
   Genes: hpyd:HPOKI128_03835 or hpo:HMPREF4655_20796

2. 2,5-Diamino-6-hydroxy-4-(5-phosphoribosylamino)-pyrimidine 2-aminohydrolase, EC 3.5.4.26
   H2O + H+ + 2,5-Diamino-6-(5'-phosphoribosylamino)-4-pyrimidineone → 5-Amino-6--5-phosphoribosylaminouracil + NH3  (cytosol)
   Genes: hpyd:HPOKI128_06460

3. 5-Amino-6-(5-Phosphoribitylamino)Uracil:Nadp+ 1'-Oxidoreductase, EC 1.1.1.193
   5-Amino-6--5-phosphoribitylaminouracil + NADP ⇌ NADPH + H+ + 5-Amino-6--5-phosphoribosylaminouracil  (cytosol)
   Genes: hpyd:HPOKI128_06460

4. 3,4-Dihydroxy-2-butanone 4-phosphate synthase, EC 4.1.99.12
   D-Ribulose5-phosphate → Formate + H+ + 3-4-dihydroxy-2-butanone4-phosphate  (cytosol)
   Genes: hpo:HMPREF4655_20796

5. 5-amino-6-(D-ribitylamino)uracil butanedionetransferase, EC 2.5.1.78
   4--1-D-Ribitylamino-5-aminouracil + 3-4-dihydroxy-2-butanone4-phosphate → 6-7-Dimethyl-8--1-D-ribityllumazine + 2 H2O + Phosphate + H+  (cytosol)
   Genes: hpm:HPSJM_00010

6. 6,7-Dimethyl-8-(1-D-ribityl)lumazine:6,7-dimethyl-8-(1-D-ribityl), EC 2.5.1.9
   H+ + 2 6-7-Dimethyl-8--1-D-ribityllumazine → Riboflavin + 4--1-D-Ribitylamino-5-aminouracil  (cytosol)
   Genes: hpyd:HPOKI128_00075

7. ATP:riboflavin 5'-phosphotransferase, EC 2.7.1.26
   Riboflavin + ATP ⇌ FMN + ADP  (cytosol)
   Genes: heq:HPF32_0946

8. ATP:FMN adenylyltransferase, EC 2.7.7.2
   ATP + FMN → FAD + PPi  (cytosol)
   Genes: heq:HPF32_0946

Genes: hpyd:HPOKI128_03835, hpo:HMPREF4655_20796, hpm:HPSJM_00010, heq:HPF32_0946, hpyd:HPOKI128_06460, hpyd:HPOKI128_00075

Subsystem: Riboflavin metabolism